Amino sugar and nucleotide sugar metabolism in Stanieria cyanosphaera (strain ATCC 29371 / PCC 7437)
Subsystem of Path2Models BMID000000142565, a genome-scale metabolic model of Stanieria cyanosphaera (strain ATCC 29371 / PCC 7437). It holds 37 reactions and 33 genes.
The model assigns no subsystems; reactions are grouped by the KEGG pathway of their KEGG reaction, so a group may be only a fragment of its pathway. Arrows are two-way because the pipeline did not curate directions.

1. GDP-L-fucose:NADP+ 4-oxidoreductase (3,5-epimerizing) (MNXR2597_i), EC 1.1.1.271
   H(+) + GDP-4-dehydro-6-deoxy-alpha-D-mannose(2-) + NADPH ⇌ GDP-beta-L-fucose(2-) + NADP(+)  (intracellular)
   Genes: Sta7437_3516

2. UDP-N-acetylmuramate:NADP+ oxidoreductase (MNXR55988_i), EC 1.1.1.158
   H(+) + UDP-N-acetyl-3-O-(1-carboxylatovinyl)-alpha-D-glucosamine + NADPH ⇌ NADP(+) + UDP-N-acetyl-alpha-D-muramate  (intracellular)
   Genes: Sta7437_0240

3. UDP-N-acetylmuramate:NADP+ oxidoreductase (MNXR56251_i), EC 1.1.1.158
   H(+) + NADH(2-) + UDP-N-acetyl-3-O-(1-carboxylatovinyl)-alpha-D-glucosamine ⇌ UDP-N-acetyl-alpha-D-muramate + NAD(+)  (intracellular)
   Genes: Sta7437_0240

4. UDP-glucose:NAD+ 6-oxidoreductase (MNXR24865_i), EC 1.1.1.22
   H2O + UDP-D-glucose(2-) + 2 NAD(+) ⇌ 3 H(+) + 2 NADH(2-) + UDP-alpha-D-glucuronate(3-)  (intracellular)
   Genes: Sta7437_2828

5. UDP-glucuronate 4-epimerase (MNXR5459_i), EC 5.1.3.6
   UDP-alpha-D-galacturonate ⇌ UDP-alpha-D-glucuronate(3-)  (intracellular)
   Genes: Sta7437_1561

6. GDP-mannose 4,6-hydro-lyase (GDP-4-dehydro-6-deoxy-D-mannose-forming) (MNXR2783_i), EC 4.2.1.47
   H2O + GDP-4-dehydro-6-deoxy-alpha-D-mannose(2-) ⇌ GDP-alpha-D-mannose  (intracellular)
   Genes: Sta7437_1556 or Sta7437_3517

7. GTP:alpha-D-mannose-1-phosphate guanylyltransferase (MNXR3412_i), EC 2.7.7.13
   H(+) + GTP + alpha-D-mannose 1-phosphate(2-) ⇌ diphosphate(3-) + GDP-alpha-D-mannose  (intracellular)
   Genes: Sta7437_3586

8. GDP:D-mannose-1-phosphate guanylyltransferase (MNXR55693_i), EC 2.7.7.22
   H(+) + GDP-alpha-D-mannose + phosphate ⇌ H(+) + GDP(2-) + alpha-D-mannose 1-phosphate(2-)  (intracellular)
   Genes: Sta7437_3586

9. D-mannose 6-phosphate 1,6-phosphomutase (MNXR4351_i), EC 5.4.2.8
   alpha-D-mannose 1-phosphate(2-) ⇌ D-mannopyranose 6-phosphate(2-)  (intracellular)
   Genes: Sta7437_3586

10. D-mannose-6-phosphate aldose-ketose-isomerase (MNXR35641_i), EC 5.3.1.8
   beta-D-fructofuranose 6-phosphate(2-) ⇌ D-mannopyranose 6-phosphate(2-)  (intracellular)
   Genes: Sta7437_0322 or Sta7437_2289

11. UTP:alpha-D-glucose-1-phosphate uridylyltransferase (MNXR37123_i), EC 2.7.7.9
   H(+) + diphosphate(3-) + UDP-D-glucose(2-) ⇌ H(+) + UTP (3-) + alpha-D-glucose 1-phosphate(2-)  (intracellular)
   Genes: Sta7437_0511

12. alpha-D-Glucose 1-phosphate 1,6-phosphomutase (MNXR34277_i), EC 5.4.2.10, 5.4.2.2, 5.4.2.5, 5.4.2.6, 5.4.2.8
   alpha-D-glucose 6-phosphate(2-) ⇌ alpha-D-glucose 1-phosphate(2-)  (intracellular)
   Genes: Sta7437_0621

13. CTP:alpha-D-glucose-1-phosphate cytidylyltransferase (MNXR33817_i), EC 2.7.7.33
   H(+) + diphosphate(3-) + CDP-D-glucose(2-) ⇌ H(+) + CTP(3-) + alpha-D-glucose 1-phosphate(2-)  (intracellular)
   Genes: Sta7437_1481

14. CTP:N-acetylneuraminate cytidylyltransferase (MNXR1223_i), EC 2.7.7.43
   H(+) + diphosphate(3-) + CMP-N-acetyl-beta-neuraminate ⇌ N-acetylneuraminate + CTP(3-)  (intracellular)
   Genes: Sta7437_2603

15. phosphoenolpyruvate:N-acetyl-D-mannosamine C-(1-carboxyvinyl)transferase (phosphate-hydrolysing, 2-carboxy-2-oxoethyl-forming) (MNXR59284_i), EC 2.5.1.56, 4.1.3.19
   H2O + N-acetyl-alpha-D-mannosamine + phosphoenolpyruvate ⇌ N-acetylneuraminate + phosphate  (intracellular)
   Genes: Sta7437_2604

16. CTP:N-glycoloylneuraminate cytidylyltransferase (MNXR15600_i), EC 2.7.7.43
   H(+) + diphosphate(3-) + CMP-N-glycoloyl-beta-neuraminate(2-) ⇌ N-glycoloylneuraminate + CTP(3-)  (intracellular)
   Genes: Sta7437_2603

17. ATP:alpha-D-glucose-1-phosphate adenylyltransferase (MNXR33815_i), EC 2.7.7.27
   H(+) + ATP + alpha-D-glucose 1-phosphate(2-) ⇌ diphosphate(3-) + ADP-D-glucose  (intracellular)
   Genes: Sta7437_4128

18. UTP:N-acetyl-alpha-D-glucosamine-1-phosphate uridylyltransferase (MNXR5200_i), EC 2.7.7.23
   H(+) + diphosphate(3-) + UDP-N-acetyl-alpha-D-glucosamine(2-) ⇌ H(+) + UTP (3-) + N-acetyl-alpha-D-glucosamine 1-phosphate(2-)  (intracellular)
   Genes: Sta7437_3821

19. Acetyl-CoA:D-glucosamine-1-phosphate N-acetyltransferase (MNXR2417_i), EC 2.3.1.157
   H(+) + CoA + N-acetyl-alpha-D-glucosamine 1-phosphate(2-) ⇌ acetyl-CoA(4-) + alpha-D-glucosamine 1-phosphate(1-)  (intracellular)
   Genes: Sta7437_3821

20. acetyl-CoA:D-glucosamine-6-phosphate N-acetyltransferase (MNXR375_i), EC 2.3.1.4
   H(+) + CoA + N-acetyl-D-glucosamine 6-phosphate ⇌ acetyl-CoA(4-) + 2-ammonio-2-deoxy-D-glucopyranose 6-phosphate(1-)  (intracellular)
   Genes: Sta7437_1811

21. L-glutamine:D-fructose-6-phosphate isomerase (deaminating) (MNXR37162_i), EC 2.6.1.16
   L-glutamine zwitterion + beta-D-fructofuranose 6-phosphate(2-) ⇌ 2-ammonio-2-deoxy-D-glucopyranose 6-phosphate(1-) + L-glutamate  (intracellular)
   Genes: Sta7437_2641

22. N-Acetyl-D-glucosamine-6-phosphate amidohydrolase (MNXR542_i), EC 3.5.1.25
   H2O + N-acetyl-D-glucosamine 6-phosphate ⇌ acetate + 2-ammonio-2-deoxy-D-glucopyranose 6-phosphate(1-)  (intracellular)
   Genes: Sta7437_1811

23. D-Glucosamine 1-phosphate 1,6-phosphomutase (MNXR4183_i), EC 5.4.2.10, 5.4.2.2
   alpha-D-glucosamine 1-phosphate(1-) ⇌ 2-ammonio-2-deoxy-D-glucopyranose 6-phosphate(1-)  (intracellular)
   Genes: Sta7437_3269

24. D-glucosamine-6-phosphate aminohydrolase (ketol isomerizing) (MNXR37125_i), EC 3.5.99.6
   H2O + 2-ammonio-2-deoxy-D-glucopyranose 6-phosphate(1-) ⇌ NH4(+) + beta-D-fructofuranose 6-phosphate(2-)  (intracellular)
   Genes: Sta7437_2641

25. alpha-D-Glucose 6-phosphate ketol-isomerase (MNXR35757_i), EC 5.3.1.9
   beta-D-fructofuranose 6-phosphate(2-) ⇌ alpha-D-glucose 6-phosphate(2-)  (intracellular)
   Genes: Sta7437_1944

26. ATP:alpha-D-glucose 6-phosphotransferase (MNXR14890_i), EC 2.7.1.1, 2.7.1.2
   H(+) + alpha-D-glucose 6-phosphate(2-) + ADP ⇌ ATP + alpha-D-glucose  (intracellular)
   Genes: Sta7437_0965 or Sta7437_4492 or Sta7437_2337

27. Polyphosphate:D-glucose 6-phosphotransferase (MNXR14977_i), EC 2.7.1.63
   an oligophosphate + alpha-D-glucose ⇌ an oligophosphate + alpha-D-glucose 6-phosphate(2-)  (intracellular)
   Genes: Sta7437_2337 or Sta7437_0965 or Sta7437_4492

28. ATP:D-fructose 6-phosphotransferase (MNXR35952_i), EC 2.7.1.1, 2.7.1.4
   H(+) + ADP + beta-D-fructofuranose 6-phosphate(2-) ⇌ beta-D-fructofuranose + ATP  (intracellular)
   Genes: Sta7437_3474

29. UDP-N-acetyl-D-glucosamine 2-epimerase (MNXR55977_i), EC 3.2.1.-, 3.2.1.183, 5.1.3.14
   H2O + UDP-N-acetyl-alpha-D-glucosamine(2-) ⇌ H(+) + UDP + N-acetyl-alpha-D-mannosamine  (intracellular)
   Genes: Sta7437_2767

30. UDP-6-sulfo-6-deoxyglucose sulfohydrolase (MNXR56706_i), EC 3.13.1.1
   H2O + UDP-alpha-D-6-sulfoquinovose ⇌ UDP-D-glucose(2-) + HSO(3)(-)  (intracellular)
   Genes: Sta7437_4404

31. UDP-glucose 4-epimerase (MNXR55998_i), EC 5.1.3.2
   UDP-D-glucose(2-) ⇌ UDP-alpha-D-galactose  (intracellular)
   Genes: Sta7437_0547 or Sta7437_0630 or Sta7437_1367

32. UDP-N-acetyl-D-glucosamine 2-epimerase (MNXR55976_i), EC 5.1.3.14
   UDP-N-acetyl-alpha-D-glucosamine(2-) ⇌ UDP-N-acetyl-alpha-D-mannosamine  (intracellular)
   Genes: Sta7437_2767

33. Phosphoenolpyruvate:UDP-N-acetyl-D-glucosamine 1-carboxyvinyl-transferase (MNXR55980_i), EC 2.5.1.7
   UDP-N-acetyl-alpha-D-glucosamine(2-) + phosphoenolpyruvate ⇌ UDP-N-acetyl-3-O-(1-carboxylatovinyl)-alpha-D-glucosamine + phosphate  (intracellular)
   Genes: Sta7437_4439

34. N-Acetyl-D-glucosamine 6-phosphate 2-epimerase (MNXR55038_i), EC 5.1.3.9
   N-acetyl-D-glucosamine 6-phosphate ⇌ N-acetyl-D-mannosamine-6-phosphate  (intracellular)
   Genes: Sta7437_0947

35. phosphoenolpyruvate:N-acetyl-D-mannosamine-6-phosphate C-(1-carboxyvinyl)transferase (phosphate-hydrolysing, 2-carboxy-2-oxoethyl-forming) (MNXR54955_i), EC 2.5.1.56, 2.5.1.57
   N-acetyl-D-mannosamine-6-phosphate + H2O + phosphoenolpyruvate ⇌ N-acetylneuraminate-9-phosphate + phosphate  (intracellular)
   Genes: Sta7437_2604

36. N-acetylmuramate 6-phosphate hydro-lyase (N-acetyl-D-glucosamine 6-phosphate forming) (MNXR393_i), EC 4.2.1.126
   (R)-lactate + N-acetyl-D-glucosamine 6-phosphate ⇌ N-acetyl-beta-muramate 6-phosphate + H2O  (intracellular)
   Genes: Sta7437_0308

37. CDP-3,6-dideoxy-D-glucose 2-epimerase (MNXR26473_i), EC 5.1.3.10
   CDP-3,6-dideoxy-D-mannose(2-) ⇌ CDP-3,6-dideoxy-D-glucose(2-)  (intracellular)
   Genes: Sta7437_1461